Nucleotide metabolism - Rheinheimera sp. F8
KEGG pathway rhei01232
Organism: Rheinheimera sp. F8 (Prokaryotes > Bacteria > other Gammaproteobacteria > Rheinheimera)
The steps and any description are KEGG's general ones. This genome's genes are matched to them by orthology.
Class: Pathway map

Deoxyribonucleotide biosynthesis, ADP/GDP/CDP/UDP => dATP/dGTP/dCTP/dUTP (module M00053, complete in this genome)
1. ADP => dADP. dADP + Thioredoxin disulfide + H2O <=> Thioredoxin + ADP (R02017, EC 1.17.4.1). Catalysed by ribonucleoside-diphosphate reductase alpha chain: ATY27_14500; ribonucleoside-diphosphate reductase beta chain: ATY27_14495.
2. dADP <=> dATP. ATP + dADP <=> ADP + dATP (R01137, EC 2.7.4.6). Catalysed by nucleoside-diphosphate kinase: ATY27_16765.
3. New starting compound: GDP => dGDP. dGDP + Thioredoxin disulfide + H2O <=> GDP + Thioredoxin (R02019, EC 1.17.4.1). Catalysed by ribonucleoside-diphosphate reductase alpha chain: ATY27_14500; ribonucleoside-diphosphate reductase beta chain: ATY27_14495.
4. dGDP <=> dGTP. ATP + dGDP <=> ADP + dGTP (R01857, EC 2.7.4.6). Catalysed by nucleoside-diphosphate kinase: ATY27_16765.
5. New starting compound: CDP => dCDP. dCDP + Thioredoxin disulfide + H2O <=> Thioredoxin + CDP (R02024, EC 1.17.4.1). Catalysed by ribonucleoside-diphosphate reductase alpha chain: ATY27_14500; ribonucleoside-diphosphate reductase beta chain: ATY27_14495.
6. dCDP <=> dCTP. ATP + dCDP <=> ADP + dCTP (R02326, EC 2.7.4.6). Catalysed by nucleoside-diphosphate kinase: ATY27_16765.
7. New starting compound: UDP <=> dUDP. dUDP + Thioredoxin disulfide + H2O <=> Thioredoxin + UDP (R02018, EC 1.17.4.1). Catalysed by ribonucleoside-diphosphate reductase alpha chain: ATY27_14500; ribonucleoside-diphosphate reductase beta chain: ATY27_14495.
8. dUDP <=> dUTP. ATP + dUDP <=> ADP + dUTP (R02331, EC 2.7.4.6). Catalysed by nucleoside-diphosphate kinase: ATY27_16765.

Pyrimidine deoxyribonucleotide biosynthesis, UDP => dTTP (module M00938, complete in this genome)
1. UDP <=> dUDP. Reaction R02018 (ATY27_14500, ATY27_14495), as in step 7 of module M00053.
2. dUDP <=> dUTP. Reaction R02331 (ATY27_16765), as in step 8 of module M00053.
3. dUTP => dUMP. dUTP + H2O <=> dUMP + Diphosphate (R02100, EC 3.6.1.23). Catalysed by dUTP diphosphatase: ATY27_06100, ATY27_08600.
4. dUMP => dTMP. dUMP + 5,10-Methylenetetrahydrofolate <=> Dihydrofolate + dTMP (R02101, EC 2.1.1.45). Catalysed by thymidylate synthase: ATY27_04810, ATY27_12135.
5. dTMP => dTDP. ATP + dTMP <=> ADP + dTDP (R02094, EC 2.7.4.9). Catalysed by dTMP kinase: ATY27_14220.
6. dTDP <=> dTTP. ATP + dTDP <=> ADP + dTTP (R02093, EC 2.7.4.6). Catalysed by nucleoside-diphosphate kinase: ATY27_16765.

Guanine ribonucleotide biosynthesis, IMP => GDP,GTP (module M00050, complete in this genome)
1. IMP => Xanthosine 5'-phosphate. IMP + NAD+ + H2O <=> Xanthosine 5'-phosphate + NADH + H+ (R01130, EC 1.1.1.205). Catalysed by IMP dehydrogenase: ATY27_16680.
2. Xanthosine 5'-phosphate => GMP. ATP + Xanthosine 5'-phosphate + Ammonia <=> AMP + Diphosphate + GMP (R01230, EC 6.3.5.2). Catalysed by GMP synthase (glutamine-hydrolysing): guaA (ATY27_16675). Alternatively: ATP + Xanthosine 5'-phosphate + L-Glutamine + H2O <=> AMP + Diphosphate + GMP + L-Glutamate (R01231, EC 6.3.5.2). Catalysed by GMP synthase (glutamine-hydrolysing): guaA.
3. GMP <=> GDP. ATP + GMP <=> ADP + GDP (R00332, EC 2.7.4.8). Catalysed by guanylate kinase: ATY27_08155.
4. GDP <=> GTP. ATP + GDP <=> ADP + GTP (R00330, EC 2.7.4.6). Catalysed by nucleoside-diphosphate kinase: ATY27_16765.

Pyrimidine ribonucleotide biosynthesis, UMP => UDP/UTP,CDP/CTP (module M00052, complete in this genome)
1. UMP <=> UDP. ATP + UMP <=> ADP + UDP (R00158, EC 2.7.4.22). Catalysed by uridylate kinase: ATY27_01305.
2. UDP <=> UTP. ATP + UDP <=> ADP + UTP (R00156, EC 2.7.4.6). Catalysed by nucleoside-diphosphate kinase: ATY27_16765.
3. UTP => CTP. ATP + UTP + Ammonia <=> ADP + Orthophosphate + CTP (R00571, EC 6.3.4.2). Catalysed by CTP synthase: pyrG (ATY27_15960). Alternatively: ATP + UTP + L-Glutamine + H2O <=> ADP + Orthophosphate + CTP + L-Glutamate (R00573, EC 6.3.4.2). Catalysed by CTP synthase: pyrG.
4. CTP <=> CDP. ATP + CDP <=> ADP + CTP (R00570, EC 2.7.4.6). Catalysed by nucleoside-diphosphate kinase: ATY27_16765.

Adenine ribonucleotide degradation, AMP => Urate (module M00958, partly present)
1. AMP => IMP. Reaction R00181. No gene is listed for this step.
2. IMP => Inosine. IMP + H2O <=> Inosine + Orthophosphate (R01126, EC 3.1.3.5). Catalysed by 5'/3'-nucleotidase: ATY27_15925.
3. From the substrate of step 1: AMP => Adenosine. AMP + H2O <=> Adenosine + Orthophosphate (R00183, EC 3.1.3.5). Catalysed by 5'/3'-nucleotidase: ATY27_15925.
4. Adenosine => Inosine. Adenosine + H2O <=> Inosine + Ammonia (R01560, EC 3.5.4.4). Catalysed by adenosine deaminase: ATY27_07785; purine-nucleoside/S-methyl-5'-thioadenosine phosphorylase / adenosine deaminase: ATY27_10925, ATY27_18730.
5. Inosine <=> Hypoxanthine. Inosine + Orthophosphate <=> Hypoxanthine + alpha-D-Ribose 1-phosphate (R01863, EC 2.4.2.1). Catalysed by purine-nucleoside phosphorylase: deoD (ATY27_10125), deoD (ATY27_19530); purine-nucleoside/S-methyl-5'-thioadenosine phosphorylase / adenosine deaminase: ATY27_10925, ATY27_18730; purine/pyrimidine-nucleoside phosphorylase: ATY27_00360.
6. Hypoxanthine => Xanthine. Reaction R01768 or R01769. No gene is listed for this step.
7. Xanthine => Urate. Reaction R02103 or R02107. No gene is listed for this step.

Adenine ribonucleotide biosynthesis, IMP => ADP,ATP (module M00049, partly present)
1. IMP => N6-(1,2-Dicarboxyethyl)-AMP. GTP + IMP + L-Aspartate <=> GDP + Orthophosphate + N6-(1,2-Dicarboxyethyl)-AMP (R01135, EC 6.3.4.4). Catalysed by adenylosuccinate synthase: ATY27_09810.
2. N6-(1,2-Dicarboxyethyl)-AMP => AMP. Reaction R01083. No gene is listed for this step.
3. AMP <=> ADP. ATP + AMP <=> 2 ADP (R00127, EC 2.7.4.3). Catalysed by adenylate kinase: ATY27_01110.
4. ADP <=> ATP. ATP + NDP <=> ADP + Nucleoside triphosphate (R00331, EC 2.7.4.6). Catalysed by nucleoside-diphosphate kinase: ATY27_16765.

Guanine ribonucleotide degradation, GMP => Urate (module M00959, partly present)
1. GMP => Guanosine. GMP + H2O <=> Guanosine + Orthophosphate (R01227, EC 3.1.3.5). Catalysed by 5'/3'-nucleotidase: ATY27_15925.
2. Guanosine <=> Guanine. Guanosine + Orthophosphate <=> Guanine + alpha-D-Ribose 1-phosphate (R02147, EC 2.4.2.1). Catalysed by purine-nucleoside phosphorylase: deoD; purine-nucleoside/S-methyl-5'-thioadenosine phosphorylase / adenosine deaminase: ATY27_10925, ATY27_18730; purine/pyrimidine-nucleoside phosphorylase: ATY27_00360.
3. Guanine => Xanthine. Reaction R01676. No gene is listed for this step.
4. Xanthine => Urate. Reaction R02103 or R02107. No gene is listed for this step.

Further reactions
AMP => Adenine. AMP + H2O <=> Adenine + D-Ribose 5-phosphate (R00182, EC 3.2.2.4). Catalysed by pyrimidine/purine-5'-nucleotide nucleosidase: ATY27_01400.
Adenine <=> AMP. AMP + Diphosphate <=> Adenine + 5-Phospho-alpha-D-ribose 1-diphosphate (R00190, EC 2.4.2.7). Catalysed by adenine phosphoribosyltransferase: ATY27_01135.
dGTP => Deoxyguanosine. dGTP + H2O <=> Deoxyguanosine + Triphosphate (R01856, EC 3.1.5.1). Catalysed by dGTPase: ATY27_14300.
dGMP => Deoxyguanosine. dGMP + H2O <=> Deoxyguanosine + Orthophosphate (R01968, EC 3.1.3.5, 3.1.3.89). Catalysed by 5'/3'-nucleotidase: ATY27_15925; 5'-deoxynucleotidase: ATY27_15800.
Deoxyguanosine <=> Guanine. Deoxyguanosine + Orthophosphate <=> Guanine + 2-Deoxy-D-ribose 1-phosphate (R01969, EC 2.4.2.1). Catalysed by purine-nucleoside phosphorylase: deoD.
Guanine => GMP. GMP + Diphosphate <=> Guanine + 5-Phospho-alpha-D-ribose 1-diphosphate (R01229, EC 2.4.2.22). Catalysed by xanthine phosphoribosyltransferase: ATY27_10130, ATY27_19525.
dGMP <=> dGDP. ATP + dGMP <=> ADP + dGDP (R02090, EC 2.7.4.8). Catalysed by guanylate kinase: ATY27_08155.
CMP => Cytosine. CMP + H2O <=> Cytosine + D-Ribose 5-phosphate (R00510, EC 3.2.2.10). Catalysed by pyrimidine/purine-5'-nucleotide nucleosidase: ATY27_01400.
Cytosine => Uracil. Cytosine + H2O <=> Uracil + Ammonia (R00974, EC 3.5.4.1). Catalysed by cytosine/creatinine deaminase: ATY27_06830, ATY27_18030.
Uracil => UMP. UMP + Diphosphate <=> Uracil + 5-Phospho-alpha-D-ribose 1-diphosphate (R00966, EC 2.4.2.9). Catalysed by uracil phosphoribosyltransferase: ATY27_04895, ATY27_12050.
UMP => Uridine. UMP + H2O <=> Uridine + Orthophosphate (R00963, EC 3.1.3.5). Catalysed by 5'/3'-nucleotidase: ATY27_15925.
Uridine => UMP. ATP + Uridine <=> ADP + UMP (R00964, EC 2.7.1.48). Catalysed by uridine kinase: ATY27_10145, ATY27_19510.
UMP => Uracil. UMP + H2O <=> Uracil + D-Ribose 5-phosphate (R12955, EC 3.2.2.10). Catalysed by pyrimidine/purine-5'-nucleotide nucleosidase: ATY27_01400.
Uridine => UMP. GTP + Uridine <=> GDP + UMP (R00968, EC 2.7.1.48). Catalysed by uridine kinase: ATY27_10145, ATY27_19510.
Uridine <=> Uracil. Uridine + Orthophosphate <=> Uracil + alpha-D-Ribose 1-phosphate (R01876, EC 2.4.2.2). Catalysed by purine/pyrimidine-nucleoside phosphorylase: ATY27_00360.
CMP => Cytidine. CMP + H2O <=> Cytidine + Orthophosphate (R00511, EC 3.1.3.5). Catalysed by 5'/3'-nucleotidase: ATY27_15925.
Cytidine => CMP. ATP + Cytidine <=> ADP + CMP (R00513, EC 2.7.1.48). Catalysed by uridine kinase: ATY27_10145, ATY27_19510.
CMP <=> CDP. ATP + CMP <=> ADP + CDP (R00512, EC 2.7.4.25). Catalysed by CMP/dCMP kinase: ATY27_14530.
Cytidine => CMP. GTP + Cytidine <=> GDP + CMP (R00517, EC 2.7.1.48). Catalysed by uridine kinase: ATY27_10145, ATY27_19510.
Cytidine <=> Cytosine. Cytidine + Orthophosphate <=> Cytosine + alpha-D-Ribose 1-phosphate (R02296, EC 2.4.2.2). Catalysed by purine/pyrimidine-nucleoside phosphorylase: ATY27_00360.
dUMP => dUDP. ATP + dUMP <=> ADP + dUDP (R02098, EC 2.7.4.9). Catalysed by dTMP kinase: ATY27_14220.
dUMP => Deoxyuridine. dUMP + H2O <=> Deoxyuridine + Orthophosphate (R02102, EC 3.1.3.5, 3.1.3.89). Catalysed by 5'/3'-nucleotidase: ATY27_15925; 5'-deoxynucleotidase: ATY27_15800.
dCMP => Deoxycytidine. dCMP + H2O <=> Deoxycytidine + Orthophosphate (R01664, EC 3.1.3.5, 3.1.3.89). Catalysed by 5'/3'-nucleotidase: ATY27_15925; 5'-deoxynucleotidase: ATY27_15800.
dCMP <=> dCDP. ATP + dCMP <=> ADP + dCDP (R01665, EC 2.7.4.25). Catalysed by CMP/dCMP kinase: ATY27_14530.
dCTP => dUTP. dCTP + H2O <=> dUTP + Ammonia (R02325, EC 3.5.4.13). Catalysed by dCTP deaminase: ATY27_15355.
dTMP => Thymidine. dTMP + H2O <=> Thymidine + Orthophosphate (R01569, EC 3.1.3.5, 3.1.3.89). Catalysed by 5'/3'-nucleotidase: ATY27_15925; 5'-deoxynucleotidase: ATY27_15800.
dTMP => Thymine. dTMP + H2O <=> Thymine + 2-Deoxy-D-ribose 1-phosphate (R12956, EC 3.2.2.10). Catalysed by pyrimidine/purine-5'-nucleotide nucleosidase: ATY27_01400.
Thymidine <=> Thymine. Thymidine + Orthophosphate <=> Thymine + 2-Deoxy-D-ribose 1-phosphate (R01570, EC 2.4.2.2). Catalysed by purine/pyrimidine-nucleoside phosphorylase: ATY27_00360.
dTTP => dTMP. dTTP + H2O <=> dTMP + Diphosphate (R11323, EC 3.6.1.9). Catalysed by nucleoside triphosphate diphosphatase: mazG (ATY27_15975).
Inosine <=> IMP. ATP + Inosine <=> ADP + IMP (R01131, EC 2.7.1.73). Catalysed by inosine kinase: ATY27_16170.
Adenosine <=> Adenine. Adenosine + Orthophosphate <=> Adenine + alpha-D-Ribose 1-phosphate (R01561, EC 2.4.2.1). Catalysed by purine-nucleoside phosphorylase: deoD; purine-nucleoside/S-methyl-5'-thioadenosine phosphorylase / adenosine deaminase: ATY27_10925, ATY27_18730; purine/pyrimidine-nucleoside phosphorylase: ATY27_00360.
Xanthine => Xanthosine 5'-phosphate. Xanthosine 5'-phosphate + Diphosphate <=> Xanthine + 5-Phospho-alpha-D-ribose 1-diphosphate (R02142, EC 2.4.2.22). Catalysed by xanthine phosphoribosyltransferase: ATY27_10130, ATY27_19525.
Xanthosine 5'-phosphate => Xanthosine. Xanthosine 5'-phosphate + H2O <=> Xanthosine + Orthophosphate (R02719, EC 3.1.3.5). Catalysed by 5'/3'-nucleotidase: ATY27_15925.
Xanthosine <=> Xanthine. Xanthosine + Orthophosphate <=> Xanthine + alpha-D-Ribose 1-phosphate (R02297, EC 2.4.2.1). Catalysed by purine-nucleoside phosphorylase: deoD; purine/pyrimidine-nucleoside phosphorylase: ATY27_00360.
ATP => AMP. ATP + H2O <=> AMP + Diphosphate (R00087, EC 3.6.1.9). Catalysed by nucleoside triphosphate diphosphatase: mazG.
GTP => GMP. GTP + H2O <=> GMP + Diphosphate (R00426, EC 3.6.1.9). Catalysed by nucleoside triphosphate diphosphatase: mazG.
UTP => UMP. UTP + H2O <=> UMP + Diphosphate (R00662, EC 3.6.1.9, 3.6.1.-). Catalysed by nucleoside triphosphate diphosphatase: mazG; UTP pyrophosphatase: ATY27_00760.
CTP => CMP. CTP + H2O <=> CMP + Diphosphate (R00515, EC 3.6.1.9). Catalysed by nucleoside triphosphate diphosphatase: mazG.
Guanosine <=> GMP. ATP + Guanosine <=> ADP + GMP (R01228, EC 2.7.1.73). Catalysed by inosine kinase: ATY27_16170.
XTP => Xanthosine 5'-phosphate. XTP + H2O <=> Xanthosine 5'-phosphate + Diphosphate (R02720, EC 3.6.1.66). Catalysed by XTP/dITP diphosphohydrolase: ATY27_04265, ATY27_12675.
dIDP <=> dITP. ATP + dIDP <=> ADP + dITP (R03530, EC 2.7.4.6). Catalysed by nucleoside-diphosphate kinase: ATY27_16765.
dITP => 2'-Deoxyinosine 5'-phosphate. dITP + H2O <=> 2'-Deoxyinosine 5'-phosphate + Diphosphate (R03531, EC 3.6.1.66). Catalysed by XTP/dITP diphosphohydrolase: ATY27_04265, ATY27_12675.
2'-Deoxyinosine 5'-phosphate => Deoxyinosine. 2'-Deoxyinosine 5'-phosphate + H2O <=> Deoxyinosine + Orthophosphate (R12958, EC 3.1.3.5, 3.1.3.89). Catalysed by 5'/3'-nucleotidase: ATY27_15925; 5'-deoxynucleotidase: ATY27_15800.
Deoxyinosine <=> Hypoxanthine. Deoxyinosine + Orthophosphate <=> Hypoxanthine + 2-Deoxy-D-ribose 1-phosphate (R02748, EC 2.4.2.1). Catalysed by purine-nucleoside phosphorylase: deoD.
XTP => XDP. XTP + H2O <=> XDP + Orthophosphate (R12589, EC 3.6.1.73). Catalysed by inosine/xanthosine triphosphatase: yjjX (ATY27_05205), yjjX (ATY27_11745).
ITP => IDP. ITP + H2O <=> IDP + Orthophosphate (R00719, EC 3.6.1.73). Catalysed by inosine/xanthosine triphosphatase: yjjX.
IDP <=> ITP. ATP + IDP <=> ADP + ITP (R00722, EC 2.7.4.6). Catalysed by nucleoside-diphosphate kinase: ATY27_16765.
dAMP <=> dADP. ATP + dAMP <=> ADP + dADP (R01547, EC 2.7.4.3). Catalysed by adenylate kinase: ATY27_01110.
dAMP => Deoxyadenosine. dAMP + H2O <=> Deoxyadenosine + Orthophosphate (R02088, EC 3.1.3.5, 3.1.3.89). Catalysed by 5'/3'-nucleotidase: ATY27_15925; 5'-deoxynucleotidase: ATY27_15800.
Deoxyadenosine => Deoxyinosine. Deoxyadenosine + H2O <=> Deoxyinosine + Ammonia (R02556, EC 3.5.4.4). Catalysed by adenosine deaminase: ATY27_07785.
Deoxyadenosine <=> Adenine. Deoxyadenosine + Orthophosphate <=> Adenine + 2-Deoxy-D-ribose 1-phosphate (R02557, EC 2.4.2.1). Catalysed by purine-nucleoside phosphorylase: deoD.

Modules complete in this genome
Guanine ribonucleotide biosynthesis, IMP => GDP,GTP (M00050)
Pyrimidine ribonucleotide biosynthesis, UMP => UDP/UTP,CDP/CTP (M00052)
Deoxyribonucleotide biosynthesis, ADP/GDP/CDP/UDP => dATP/dGTP/dCTP/dUTP (M00053)
Pyrimidine deoxyribonucleotide biosynthesis, UDP => dTTP (M00938)
